lane122s000604_bin.1.o (franciscozorrilla/soil_auxo): Glycolysis / Gluconeogenesis
Organism: an organism or community that the file does not name
14 reactions and 16 genes.
The model file names no subsystems; reactions are grouped by the subsystem or pathway that their identifiers have in BiGG, VMH, KEGG or MetaCyc, so a group may be only a fragment of its pathway.

1. Enolase (ENO), EC 4.2.1.11
   D-Glycerate 2-phosphate <-> H2O + Phosphoenolpyruvate  (cytosol)
   Genes: k141_443200_flag_1_multi_2_9951_len_5055_4

2. Pyruvate kinase (PYK), EC 2.7.1.40
   ADP + H+ + Phosphoenolpyruvate -> ATP + Pyruvate  (cytosol)
   Genes: k141_272193_flag_1_multi_3_0000_len_1814_1 or k141_437048_flag_1_multi_2_0000_len_3326_3

3. L-lactate dehydrogenase (LDH_L), EC 1.1.1.27
   L-Lactate + NAD+ <-> H+ + NADH + Pyruvate  (cytosol)

4. Pyruvate dehydrogenase (PDH), EC 1.2.1.51, 1.2.4.1, 1.8.1.4, 2.3.1.12
   CoA + NAD+ + Pyruvate -> Acetyl-CoA + CO2 + NADH  (cytosol)
   Genes: k141_172739_flag_1_multi_2_0000_len_2322_3 or k141_369983_flag_1_multi_2_0000_len_1579_1 or (k141_291192_flag_1_multi_2_0000_len_2137_3 and k141_479709_flag_1_multi_1_8919_len_3934_1)

5. Phosphoenolpyruvate synthase (PPS), EC 2.7.9.2
   ATP + H2O + Pyruvate -> AMP + 2 H+ + Phosphoenolpyruvate + Phosphate  (cytosol)
   Genes: k141_342120_flag_1_multi_2_0000_len_1506_1 or k141_342120_flag_1_multi_2_0000_len_1506_2

6. Glucose-1-phosphatase (G1PP), EC 3.1.3.10
   D-Glucose 1-phosphate + H2O -> D-Glucose + Phosphate  (cytosol)

7. Aldose 1-epimerase (glucose) (GALM1)
   D-Glucose (glc__bD_c) <-> D-Glucose (glc__D_c)  (cytosol)
   Genes: k141_332022_flag_1_multi_1_0000_len_2045_1

8. Hexokinase (D-glucose:ATP) (HEX1), EC 2.7.1.1, 2.7.1.2
   ATP + D-Glucose -> ADP + D-Glucose 6-phosphate + H+  (cytosol)
   Genes: k141_412112_flag_1_multi_2_0000_len_4921_2 or k141_412112_flag_1_multi_2_0000_len_4921_3

9. Glucose-6-phosphate isomerase (PGI), EC 5.3.1.9
   D-Glucose 6-phosphate <-> D-Fructose 6-phosphate  (cytosol)

10. Phosphofructokinase (PFK), EC 2.7.1.11
   ATP + D-Fructose 6-phosphate -> ADP + D-Fructose 1,6-bisphosphate + H+  (cytosol)
   Genes: k141_311977_flag_1_multi_2_0000_len_6039_3

11. Fructose-bisphosphate aldolase (FBA), EC 4.1.2.13
   D-Fructose 1,6-bisphosphate <-> Dihydroxyacetone phosphate + Glyceraldehyde 3-phosphate  (cytosol)

12. Glyceraldehyde-3-phosphate dehydrogenase (GAPD), EC 1.2.1.12, 1.2.1.59
   Glyceraldehyde 3-phosphate + NAD+ + Phosphate <-> 3-Phospho-D-glyceroyl phosphate + H+ + NADH  (cytosol)
   Genes: k141_108290_flag_1_multi_3_0000_len_1670_2 or k141_161938_flag_1_multi_2_0000_len_1567_2

13. Glyceraldehyde-3-phosphate dehydrogenase (NAD(P)+) (phosphorylating) (GAPDi_nadp), EC 1.2.1.13, 1.2.1.59
   3-Phospho-D-glyceroyl phosphate + H+ + NADPH -> Glyceraldehyde 3-phosphate + NADP+ + Phosphate  (cytosol)
   Genes: k141_108290_flag_1_multi_3_0000_len_1670_2 or k141_161938_flag_1_multi_2_0000_len_1567_2

14. Phosphoglycerate mutase (PGM), EC 5.4.2.1, 5.4.2.11, 5.4.2.12
   D-Glycerate 2-phosphate <-> 3-Phospho-D-glycerate  (cytosol)
   Genes: k141_216605_flag_1_multi_2_0000_len_2145_2

Genes: k141_443200_flag_1_multi_2_9951_len_5055_4, k141_332022_flag_1_multi_1_0000_len_2045_1, k141_108290_flag_1_multi_3_0000_len_1670_2, k141_161938_flag_1_multi_2_0000_len_1567_2, k141_412112_flag_1_multi_2_0000_len_4921_2, k141_412112_flag_1_multi_2_0000_len_4921_3, k141_172739_flag_1_multi_2_0000_len_2322_3, k141_369983_flag_1_multi_2_0000_len_1579_1, k141_291192_flag_1_multi_2_0000_len_2137_3, k141_479709_flag_1_multi_1_8919_len_3934_1, k141_311977_flag_1_multi_2_0000_len_6039_3, k141_216605_flag_1_multi_2_0000_len_2145_2, k141_342120_flag_1_multi_2_0000_len_1506_1, k141_342120_flag_1_multi_2_0000_len_1506_2, k141_272193_flag_1_multi_3_0000_len_1814_1, k141_437048_flag_1_multi_2_0000_len_3326_3